De Novo Triacylglycerol Biosynthesis TG(16:0/22:1(13Z)/20:1(11Z)) (SMP0132787)

Organism: Mus musculus
Category: Metabolite Pathway / Metabolic

Summary:
A triglyceride (TG, triacylglycerol, TAG, or triacylglyceride) is an ester derived from glycerol and three fatty acids. Triglycerides are the main constituents of body fat in humans and other animals, as well as vegetable fat. They are also present in the blood to enable the bidirectional transference of adipose fat and blood glucose from the liver, and are a major component of human skin oils. (Wikipedia) De novo biosynthesis of triglycerides is also known as the phosphatidic acid pathway, and it is mainly associated with the liver and adipose tissue. All membrane-localized enzymes are coloured dark green in the image. First, dihydroxyacetone phosphate (or glycerone phosphate) from glycolysis is used by the cytosolic enzyme glycerol-3-phosphate dehydrogenase [NAD(+)] to synthesize sn-glycerol 3-phosphate. Second, the mitochondrial outer membrane enzyme glycerol-3-phosphate acyltransferase esterifies an acyl-group to the sn-1 position of sn-glycerol 3-phosphate to form 1-acyl-sn-glycerol 3-phosphate (lysophosphatidic acid or LPA). The next three steps are localized to the endoplasmic reticulum membrane. The enzyme 1-acyl-sn-glycerol-3-phosphate acyltransferase converts LPA into phosphatidic acid (1,2-diacyl-sn-glycerol 3-phosphate) by esterifying an acyl-group to the sn-2 position of the glycerol backbone. Next, magnesium-dependent phosphatidate phosphatase catalyzes the conversion of phosphatidic acid into diacylglycerol. Last, the enzyme diacylglycerol O-acyltransferase synthesizes triacylglycerol from diacylglycerol and a fatty acyl-CoA.

Reactions among these elements:
1. Dihydroxyacetone phosphate + NADH => Glycerol 3-phosphate + NAD; catalysed by Glycerol-3-phosphate dehydrogenase [NAD(+)], cytoplasmic (Gpd1)
2. LysoPA(16:0/0:0) + Erucoyl-CoA => Coenzyme A + PA(16:0/22:1(13Z)); catalysed by 1-Acyl-sn-glycerol-3-phosphate acyltransferase (Agpat2)
3. PA(16:0/22:1(13Z)) + Water => DG(16:0/22:1(13Z)/0:0) + Phosphate; catalysed by Phosphatidate phosphatase (Lpin1)
4. DG(16:0/22:1(13Z)/0:0) + Gondoyl-CoA => TG(16:0/22:1(13Z)/20:1(11Z)) + Coenzyme A; catalysed by Diacylglycerol O-acyltransferase

Proteins:
Glycerol-3-phosphate dehydrogenase [NAD(+)], cytoplasmic (Gpd1, P13707)

Metabolites:
Coenzyme A; DG(16:0/22:1(13Z)/0:0); Dihydroxyacetone phosphate; Erucoyl-CoA; Glycerol 3-phosphate; Gondoyl-CoA; Hydrogen Ion; LysoPA(16:0/0:0); NAD; NADH; PA(16:0/22:1(13Z)); Phosphate; TG(16:0/22:1(13Z)/20:1(11Z)); Water

References:
PMID 3027100, PMID 3755721, PMID 3015943, PMID 1721057, PMID 16682971, PMID 16141072, PMID 9299423, PMID 14656967, PMID 15367102, PMID 11792863, PMID 11138012, PMID 9789033